One subsystem of 378_genome (pavan-kumar-s/community_modelling), a genome-scale metabolic model of an organism or community that the file does not name: 3 reactions and 2 genes.

- ATP + Formate + Tetrahydrofolate -> ADP + Phosphate + 10-Formyltetrahydrofolate in the cytosol. Formate:tetrahydrofolate ligase (ADP-forming) (EC 6.3.4.3), encoded by NODE_1_769404_767767.
- H2O + 5-10-Methenyltetrahydrofolate <-> H+ + 10-Formyltetrahydrofolate in the cytosol. 5,10-Methenyltetrahydrofolate 5-hydrolase(decyclizing) (EC 3.5.4.9), encoded by NODE_4_31511_32401.
- NADP + 5-10-Methylenetetrahydrofolate <-> NADPH + 5-10-Methenyltetrahydrofolate in the cytosol. 5,10-methylenetetrahydrofolate:NADP+ oxidoreductase (EC 1.5.1.5), encoded by NODE_4_31511_32401.

Genes: NODE_1_769404_767767, NODE_4_31511_32401

Subsystem: LWP-GS